Organism: Homo sapiens
Category: Metabolite Pathway / Metabolic

Summary
A triglyceride (TG, triacylglycerol, TAG, or triacylglyceride) is an ester derived from glycerol and three fatty acids. Triglycerides are the main constituents of body fat in humans and other animals, as well as vegetable fat. They are also present in the blood to enable the bidirectional transference of adipose fat and blood glucose from the liver, and are a major component of human skin oils. (Wikipedia) De novo biosynthesis of triglycerides is also known as the phosphatidic acid pathway, and it is mainly associated with the liver and adipose tissue. All membrane-localized enzymes are coloured dark green in the image. First, dihydroxyacetone phosphate (or glycerone phosphate) from glycolysis is used by the cytosolic enzyme glycerol-3-phosphate dehydrogenase [NAD(+)] to synthesize sn-glycerol 3-phosphate. Second, the mitochondrial outer membrane enzyme glycerol-3-phosphate acyltransferase esterifies an acyl-group to the sn-1 position of sn-glycerol 3-phosphate to form 1-acyl-sn-glycerol 3-phosphate (lysophosphatidic acid or LPA). The next three steps are localized to the endoplasmic reticulum membrane. The enzyme 1-acyl-sn-glycerol-3-phosphate acyltransferase converts LPA into phosphatidic acid (1,2-diacyl-sn-glycerol 3-phosphate) by esterifying an acyl-group to the sn-2 position of the glycerol backbone. Next, magnesium-dependent phosphatidate phosphatase catalyzes the conversion of phosphatidic acid into diacylglycerol. Last, the enzyme diacylglycerol O-acyltransferase synthesizes triacylglycerol from diacylglycerol and a fatty acyl-CoA.

Steps
1. NADH + Dihydroxyacetone phosphate + Hydrogen Ion => NAD + Glycerol 3-phosphate; enzyme: Glycerol-3-phosphate dehydrogenase [NAD(+)], cytoplasmic (GPD1)
2. Stearoyl-CoA + Glycerol 3-phosphate => Coenzyme A + LPA(18:0/0:0); enzyme: Glycerol-3-phosphate acyltransferase 1, mitochondrial (GPAM)
3. LPA(18:0/0:0) + Eicosadienoyl-CoA => Coenzyme A + PA(18:0/20:2(11Z,14Z)); enzyme: 1-acyl-sn-glycerol-3-phosphate acyltransferase alpha (AGPAT1)
4. Water + PA(18:0/20:2(11Z,14Z)) => Phosphate + DG(18:0/20:2(11Z,14Z)/0:0); enzyme: Phosphatidate phosphatase LPIN1 (LPIN1)
5. Palmitoleyl-CoA + DG(18:0/20:2(11Z,14Z)/0:0) => Coenzyme A + TG(18:0/20:2(11Z,14Z)/16:1(9Z)); enzyme: Diacylglycerol O-acyltransferase 1 (DGAT1)

Linked pathways
Glycolysis via Dihydroxyacetone phosphate

Proteins
Glycerol-3-phosphate acyltransferase 1, mitochondrial (GPAM, Q9HCL2); Glycerol-3-phosphate dehydrogenase [NAD(+)], cytoplasmic (GPD1, P21695); 1-acyl-sn-glycerol-3-phosphate acyltransferase alpha (AGPAT1, Q99943); Diacylglycerol O-acyltransferase 1 (DGAT1, O75907); Phosphatidate phosphatase LPIN1 (LPIN1, Q14693)

Metabolites
Coenzyme A; DG(18:0/20:2(11Z,14Z)/0:0); Dihydroxyacetone phosphate; Eicosadienoyl-CoA; Glycerol 3-phosphate; Hydrogen Ion; LPA(18:0/0:0); NAD; NADH; PA(18:0/20:2(11Z,14Z)); Palmitoleyl-CoA; Phosphate; Stearoyl-CoA; TG(18:0/20:2(11Z,14Z)/16:1(9Z)); Water

References
PMID 18238778, PMID 21873652, PMID 16214399, PMID 8944226, PMID 24549054, PMID 7772607, PMID 14702039, PMID 17974005

Pathway: De Novo Triacylglycerol Biosynthesis TG(18:0/20:2(11Z,14Z)/16:1(9Z)) (SMP0032962, PW033864)